One subsystem of EMBL GEMs Dialister micraerophilus DSM 19965, a genome-scale metabolic model of Dialister micraerophilus DSM 19965: 3 reactions.
The model file names no subsystems; reactions are grouped by the subsystem or pathway that their identifiers have in BiGG, VMH, KEGG or MetaCyc, so a group may be only a fragment of its pathway.

1. Palmitoyl CoA desaturase  n C160CoA   n C161CoA, EC 1.14.19.1
   H+ + NADPH + O2 + Palmitoyl-CoA (n-C16:0CoA) -> 2 H2O + Hexadecenoyl-CoA (n-C16:1CoA) + NADP+  (cytosol)

2. Stearoyl CoA desaturase  n C180CoA   n C181CoA, EC 1.14.19.1
   H+ + NADPH + O2 + Stearoyl-CoA (n-C18:0CoA) -> 2 H2O + NADP+ + Octadecenoyl-CoA (n-C18:1CoA)  (cytosol)

3. FAS200
   3 H+ + Malonyl-CoA + 2 NADPH + Octadecanoate (n-C18:0) -> CO2 + CoA + H2O + 2 NADP+ + Arachidic acid  (cytosol)

Subsystem: Fatty Acid Metabolism